One subsystem of AGORA2 Acinetobacter baumannii AB 1650 8, a genome-scale metabolic model of Acinetobacter baumannii AB 1650 8, version 2.01: 5 reactions and 4 genes.

reaction | equation | compartment | EC | gene rule | PMID
L-Arabinonate hydro-lyase | L-Arabinonate <-> 2-Dehydro-3-deoxy-L-pentonate + H2O | cytosol | 4.2.1.25 | B746_RS0114225 | -
galactarate dehydratase | D-Galactarate -> 5-Dehydro-4-deoxy-D-glucarate + H2O | cytosol | 4.2.1.42 | B746_RS0107190 | -
5-Dehydro-4-deoxy-D-glucarate hydro-lyase (decarboxylating), irreversible | 5-Dehydro-4-deoxy-D-glucarate + H+ -> 2,5-Dioxopentanoate + CO2 + H2O | cytosol | - | B746_RS0107205 | -
glucarate dehydratase | D-glucarate(2-) -> 5-Dehydro-4-deoxy-D-glucarate + H2O | cytosol | 4.2.1.40 | B746_RS0107200 | -
D-glucarate hydro-lyase | D-glucarate(2-) -> 2-Dehydro-3-deoxy-D-glucarate + H2O | cytosol | 4.2.1.40 | B746_RS0107200 | -

Genes: B746_RS0114225, B746_RS0107205, B746_RS0107190, B746_RS0107200

Subsystem: Ascorbate and aldarate metabolism